Glyoxylate and dicarboxylate metabolism in Arabidopsis thaliana
Subsystem of ArabidopsisCoreModel (emilpaulitz/PCM), a genome-scale metabolic model of Arabidopsis thaliana. It holds 5 reactions and 8 genes.
The model file names no subsystems; reactions are grouped by the subsystem or pathway that their identifiers have in BiGG, VMH, KEGG or MetaCyc, so a group may be only a fragment of its pathway.

reaction | equation | compartment | EC | gene rule | PMID
2-dehydro-3-deoxy-phosphogluconate aldolase | (4R)-4-Hydroxy-2-oxoglutarate <=> Pyruvate + Glyoxylate | chloroplast | 4.1.2.14 | sll0107 | -
glyoxylate dehydrogenase | H2O + O2 + Glyoxylate <=> H+ + Hydrogen peroxide + Oxalate | chloroplast | 1.2.3.5 | sll1556 | -
serine-glyoxilate aminotransferase | L-Serine + Glyoxylate <=> Glycine + Hydroxypyruvate | chloroplast | 2.6.1.45 | sll1559 | -
Formate Dehydrogenase (ferrocytochrome c6) (periplasm) | Formate [chloroplast] + 2 Ferricytochrom [periplasm] => H+ [chloroplast] + CO2 [chloroplast] + 2 Ferrocytochrom [periplasm] | several | 1.2.2.1 | sll1359 | -
Glycolate oxidase | O2 + Glycolate => Hydrogen peroxide + Glyoxylate | chloroplast | 1.1.3.15 | (sll0404 or slr0806) and sll1189 and sll1831 | -

Genes: sll0107, sll1359, sll1556, sll0404, slr0806, sll1189, sll1831, sll1559